# Terpenoid backbone biosynthesis - Chlamydia trachomatis RC-J(s)/122
KEGG pathway ctjs00900
Organism: Chlamydia trachomatis RC-J(s)/122 (Prokaryotes > Bacteria > Chlamydiota > Chlamydia)
Derived from the reference map by orthology, which does not show that the pathway is active here.
Only part of this genome's gene assignments is listed here.
Class: Metabolism > Metabolism of terpenoids and polyketides

Terpenoids, also known as isoprenoids, are a large class of natural products consisting of isoprene (C5) units. There are two biosynthetic pathways, the mevalonate pathway and the non-mevalonate pathway or the MEP/DOXP pathway, for the terpenoid building blocks: isopentenyl diphosphate (IPP) and dimethylallyl diphosphate (DMAPP). The action of prenyltransferases then generates higher-order building blocks: geranyl diphosphate (GPP), farsenyl diphosphate (FPP), and geranylgeranyl diphosphate (GGPP), which are the precursors of monoterpenoids (C10), sesquiterpenoids (C15), and diterpenoids (C20), respectively. Condensation of these building blocks gives rise to the precursors of sterols (C30) and carotenoids (C40). The MEP/DOXP pathway is absent in higher animals and fungi, but in green plants the MEP/DOXP and mevalonate pathways co-exist in separate cellular compartments. The MEP/DOXP pathway, operating in the plastids, is responsible for the formation of essential oil monoterpenes and linalyl acetate, some sesquiterpenes, diterpenes, and carotenoids and phytol. The mevalonate pathway, operating in the cytosol, gives rise to triterpenes, sterols, and most sesquiterpenes.

## C5 isoprenoid biosynthesis, non-mevalonate pathway (module M00096, partly present)
Step 1: D-Glyceraldehyde 3-phosphate + Pyruvate <=> 1-Deoxy-D-xylulose 5-phosphate. Pyruvate + D-Glyceraldehyde 3-phosphate <=> 1-Deoxy-D-xylulose 5-phosphate + CO2 (R05636, EC 2.2.1.7). Catalysed by 1-deoxy-D-xylulose-5-phosphate synthase: CTRC122_01740.
Step 2: 1-Deoxy-D-xylulose 5-phosphate => 2-C-Methyl-D-erythritol 4-phosphate. 2-C-Methyl-D-erythritol 4-phosphate + NADP+ <=> 1-Deoxy-D-xylulose 5-phosphate + NADPH + H+ (R05688, EC 1.1.1.267). Catalysed by 1-deoxy-D-xylulose-5-phosphate reductoisomerase: CTRC122_00375.
Step 3: 2-C-Methyl-D-erythritol 4-phosphate => 4-(Cytidine 5'-diphospho)-2-C-methyl-D-erythritol. 2-C-Methyl-D-erythritol 4-phosphate + CTP <=> 4-(Cytidine 5'-diphospho)-2-C-methyl-D-erythritol + Diphosphate (R05633, EC 2.7.7.60). Catalysed by 2-C-methyl-D-erythritol 4-phosphate cytidylyltransferase: ispD (CTRC122_02450).
Step 4: 4-(Cytidine 5'-diphospho)-2-C-methyl-D-erythritol => 2-Phospho-4-(cytidine 5'-diphospho)-2-C-methyl-D-erythritol. 4-(Cytidine 5'-diphospho)-2-C-methyl-D-erythritol + ATP <=> 2-Phospho-4-(cytidine 5'-diphospho)-2-C-methyl-D-erythritol + ADP (R05634, EC 2.7.1.148). Catalysed by 4-diphosphocytidyl-2-C-methyl-D-erythritol kinase: CTRC122_04400.
Step 5: 2-Phospho-4-(cytidine 5'-diphospho)-2-C-methyl-D-erythritol => 2-C-Methyl-D-erythritol 2,4-cyclodiphosphate. 2-Phospho-4-(cytidine 5'-diphospho)-2-C-methyl-D-erythritol <=> 2-C-Methyl-D-erythritol 2,4-cyclodiphosphate + CMP (R05637, EC 4.6.1.12). Catalysed by 2-C-methyl-D-erythritol 2,4-cyclodiphosphate synthase: ispF (CTRC122_02295).
Step 6: 2-C-Methyl-D-erythritol 2,4-cyclodiphosphate => 1-Hydroxy-2-methyl-2-butenyl 4-diphosphate. 2-C-Methyl-D-erythritol 2,4-cyclodiphosphate + 2 Reduced ferredoxin <=> 1-Hydroxy-2-methyl-2-butenyl 4-diphosphate + H2O + 2 Oxidized ferredoxin (R08689, EC 1.17.7.1). Catalysed by (E)-4-hydroxy-3-methylbut-2-enyl-diphosphate synthase: CTRC122_00300. Alternatively: 1-Hydroxy-2-methyl-2-butenyl 4-diphosphate + H2O + Oxidized flavodoxin <=> 2-C-Methyl-D-erythritol 2,4-cyclodiphosphate + Reduced flavodoxin (R10859, EC 1.17.7.3). Catalysed by (E)-4-hydroxy-3-methylbut-2-enyl-diphosphate synthase: CTRC122_00300.
Step 7: 1-Hydroxy-2-methyl-2-butenyl 4-diphosphate => Isopentenyl diphosphate. 1-Hydroxy-2-methyl-2-butenyl 4-diphosphate + 2 Reduced ferredoxin + 2 H+ <=> Isopentenyl diphosphate + 2 Oxidized ferredoxin + H2O (R05884, EC 1.17.7.4). Catalysed by 4-hydroxy-3-methylbut-2-en-1-yl diphosphate reductase: ispH (CTRC122_04730).
Step 8: Isopentenyl diphosphate <=> Dimethylallyl diphosphate. Reaction R01123.

## C10-C20 isoprenoid biosynthesis, bacteria (module M00364, partly present)
Step 1: Dimethylallyl diphosphate + Isopentenyl diphosphate => Geranyl diphosphate. Dimethylallyl diphosphate + Isopentenyl diphosphate <=> Diphosphate + Geranyl diphosphate (R01658, EC 2.5.1.1). Catalysed by geranylgeranyl diphosphate synthase, type II: CTRC122_03345.
Step 2: Geranyl diphosphate + Isopentenyl diphosphate => trans,trans-Farnesyl diphosphate. Geranyl diphosphate + Isopentenyl diphosphate <=> Diphosphate + trans,trans-Farnesyl diphosphate (R02003, EC 2.5.1.10). Catalysed by geranylgeranyl diphosphate synthase, type II: CTRC122_03345.
Step 3: trans,trans-Farnesyl diphosphate + Isopentenyl diphosphate => Geranylgeranyl diphosphate. trans,trans-Farnesyl diphosphate + Isopentenyl diphosphate <=> Diphosphate + Geranylgeranyl diphosphate (R02061, EC 2.5.1.29). Catalysed by geranylgeranyl diphosphate synthase, type II: CTRC122_03345.

## Further reactions
  trans-Anhydromevalonate 5-phosphate => Isopentenyl phosphate. trans-Anhydromevalonate 5-phosphate <=> Isopentenyl phosphate + CO2 (R12895, EC 4.1.1.126). Catalysed by flavin prenyltransferase: CTRC122_01150.
  1-Hydroxy-2-methyl-2-butenyl 4-diphosphate => Dimethylallyl diphosphate. Dimethylallyl diphosphate + 2 Oxidized ferredoxin + H2O <=> 1-Hydroxy-2-methyl-2-butenyl 4-diphosphate + 2 Reduced ferredoxin + 2 H+ (R08210, EC 1.17.7.4). Catalysed by 4-hydroxy-3-methylbut-2-en-1-yl diphosphate reductase: ispH.
  trans,trans-Farnesyl diphosphate => di-trans,poly-cis-Undecaprenyl diphosphate. trans,trans-Farnesyl diphosphate + 8 Isopentenyl diphosphate <=> di-trans,poly-cis-Undecaprenyl diphosphate + 8 Diphosphate (R06447, EC 2.5.1.31). Catalysed by undecaprenyl diphosphate synthase: CTRC122_02385.
